One subsystem of C_acetobutylicum (DriesClose/Validation-PaRMMoSaHN), a genome-scale metabolic model of an organism or community that the file does not name: 21 reactions and 9 genes.

1. L-Leucine:2-oxoglutarate aminotransferase, EC 2.6.1.42
   2-Oxoglutarate + L-Leucine <-> L-Glutamate + 4MOP  (cytosol)
   Genes: BCPNCO_07695

2. L-Valine:2-oxoglutarate aminotransferase, EC 2.6.1.42
   2-Oxoglutarate + L-Valine <-> L-Glutamate + 3-Methyl-2-oxobutanoate  (cytosol)
   Genes: BCPNCO_07695

3. L-Isoleucine:2-oxoglutarate aminotransferase, EC 2.6.1.42
   2-Oxoglutarate + L-Isoleucine <-> L-Glutamate + 3MOP  (cytosol)
   Genes: BCPNCO_07695

4. L-3-Amino-isobutanoate:2-oxoglutarate aminotransferase, EC 2.6.1.22
   2-Oxoglutarate + L-3-Amino-isobutyrate <-> L-Glutamate + 3-Oxo-2-methylpropanoate  (cytosol)
   Genes: BCPNCO_02075 or BCPNCO_07445 or BCPNCO_12225

5. 2-Methyl-3-oxopropanoate:NAD+ oxidoreductase (CoA-propanoylating), EC 1.2.1.27
   NAD + CoA + 3-Oxo-2-methylpropanoate -> CO2 + NADH + Propionyl-CoA  (cytosol)
   Genes: BCPNCO_18690

6. 3-Hydroxy-2-methylpropanoate:NAD+ oxidoreductase, EC 1.1.1.31
   NAD + 3-Hydroxyisobutyrate <-> H+ + NADH + 3-Oxo-2-methylpropanoate  (cytosol)
   Genes: BCPNCO_17085

7. 3-Oxopropanoate:NAD+ oxidoreductase (decarboxylating, CoA-acetylating), EC 1.2.1.27
   H2O + NAD + CoA + 3-Oxo-2-methylpropanoate -> H+ + NADH + H2CO3 + Propionyl-CoA  (cytosol)
   Genes: BCPNCO_18690

8. (S)-3-methyl-2-oxopentanoate:NAD+ 2-oxidoreductase (CoA-methylbutanoylating), EC 1.2.1.25
   NAD + CoA + 3MOP -> CO2 + NADH + 2-Methylbutyryl-CoA  (cytosol)

9. 3-methyl-2-oxobutanoate:NAD+ oxidoreductase (CoA-mehtylpropanoylating), EC 1.2.1.25
   NAD + CoA + 3-Methyl-2-oxobutanoate -> CO2 + NADH + Isobutyryl-CoA  (cytosol)

10. 4-methyl-2-oxopentanoate:NAD+ oxidoreductase (CoA-mehtylpropanoylating), EC 1.2.1.25
   NAD + CoA + 4MOP -> CO2 + NADH + Isovaleryl-CoA  (cytosol)

11. (S)-3-Hydroxybutanoyl-CoA hydro-lyase, EC 4.2.1.55
   (S)-3-Hydroxybutyryl-CoA <-> H2O + Crotonyl-CoA  (cytosol)
   Genes: BCPNCO_13905

12. (3R)-3-Hydroxybutanoyl-CoA hydro-lyase, EC 4.2.1.55
   (R)-3-Hydroxybutanoyl-CoA <-> H2O + Crotonyl-CoA  (cytosol)
   Genes: BCPNCO_13905

13. rxn03874, EC 4.2.1.55
   H2O + H+ + Crotonyl-CoA <-> 3-Hydroxybutanoyl-CoA  (cytosol)
   Genes: BCPNCO_13905

14. rxn02260, EC 3.1.2.4
   H2O + 3-Hydroxypropanoyl-CoA -> 2 H+ + CoA + Hydracrylic acid  (cytosol)
   Genes: BCPNCO_13905

15. rxn02261, EC 3.1.2.4
   H2O + 3-Hydroxypropanoyl-CoA -> 2 H+ + CoA + Hydracrylic acid  (cytosol)
   Genes: BCPNCO_13905

16. 2-methyl-branched-chain-acyl-CoA:NAD+ 2-oxidoreductase, EC 1.3.8.5, 1.3.1.52
   H+ + NADH + Tiglyl-CoA -> NAD + 2-Methylbutyryl-CoA  (cytosol)
   Genes: BCPNCO_13900

17. 3-Hydroxy-2-methylpropanoyl-CoA hydrolase, EC 3.1.2.4
   H2O + 3-Hydroxyisobutyryl-CoA -> 2 H+ + CoA + 3-Hydroxyisobutyrate  (cytosol)
   Genes: BCPNCO_13905

18. (S)-3-Hydroxyisobutyryl-CoA hydrolase, EC 3.1.2.4
   H2O + (S)-3-Hydroxyisobutyryl-CoA -> H+ + CoA + 3-Hydroxyisobutyrate  (cytosol)
   Genes: BCPNCO_13905

19. 3-Hydroxy-2-methylpropanoyl-CoA hydrolase, EC 3.1.2.4
   H2O + 3-Hydroxyisobutyryl-CoA -> 2 H+ + CoA + (2R)-3-hydroxy-2-methylpropanoate  (cytosol)
   Genes: BCPNCO_13905

20. 3-Hydroxy-2-methylpropanoate:NAD+ oxidoreductase, EC 1.1.1.35
   NAD + (2R)-3-hydroxy-2-methylpropanoate <-> H+ + NADH + (2S)-2-methyl-3-oxopropanoate  (cytosol)
   Genes: BCPNCO_13885 or BCPNCO_17085

21. (S)-Methylmalonate semialdehyde:NAD+ oxidoreductase (CoA-propanoylating), EC 1.2.1.27
   NAD + CoA + (2S)-2-methyl-3-oxopropanoate -> CO2 + NADH + Propionyl-CoA  (cytosol)
   Genes: BCPNCO_18690

Subsystem: L-valine degradation I